A KEGG organism pathway
Organism: Acidovorax sp. KKS102 (Prokaryotes > Bacteria > Betaproteobacteria > Acidovorax)
Genes are placed on KEGG's reference pathway by orthology. The organism may not use every step.

Genes:
  C380_20815: flagellar hook-basal body complex subunit FliE [K02408]
  C380_05650: flagellar hook-basal body complex protein fliE [K02408]
  C380_06125: flagellar hook-basal body complex subunit FliE [K02408]
  C380_20810: flagellar M-ring protein FliF [K02409]
  C380_20805: flagellar motor switch protein FliG [K02410]
  C380_20800: flagellar assembly protein FliH [K02411]
  C380_20795: flagellar protein export ATPase FliI [K02412; EC 7.4.2.8]
  C380_20790: flagellar export protein FliJ [K02413]
  C380_20785: flagellar hook-length control protein [K02414]
  C380_20780: flagellar basal body-associated protein FliL [K02415]
  C380_20775: flagellar motor switch protein FliM [K02416]
  C380_20770: flagellar motor switch protein flin [K02417]
  C380_20765: flagellar biosynthesis protein, FliO [K02418]
  fliP (C380_20760): flagellar biosynthesis protein FliP [K02419]
  C380_20755: flagellar biosynthetic protein FliQ [K02420]
  C380_20750: flagellar biosynthetic protein FliR [K02421]
  C380_20880: flagellar biosynthesis protein FlhA [K02400]
  C380_20875: type III secretion exporter [K02401]
  C380_20910: flagella basal body P-ring formation protein FlgA [K02386]
  C380_20915: flagellar basal-body rod protein FlgB [K02387]
  C380_20920: flagellar basal-body rod protein FlgC [K02388]
  C380_20925: flagellar hook capping protein [K02389]
  C380_20930: hypothetical protein [K02390]
  C380_20935: flagellar basal-body rod protein FlgF [K02391]
  C380_20940: flagellar basal-body rod protein FlgG [K02392]
  C380_20945: flagellar L-ring protein [K02393]
  flgI (C380_20950): flagellar basal body P-ring protein [K02394]
  C380_20955: flagellar rod assembly protein/muramidase FlgJ [K02395]
  C380_20960: flagellar hook-associated protein FlgK [K02396]
  C380_20965: flagellar hook-associated protein 3 [K02397]
  C380_20845: flagellin [K02406]
  C380_20850: flagellin [K02406]
  C380_20840: flagellar hook-associated 2-like protein [K02407]
  C380_20835: flagellar protein FliS [K02422]
  C380_20830: flagellar protein FliT [K02423]
  C380_20855: flagellar motor stator protein MotA [K02556]
  C380_20860: OmpA/MotB domain-containing protein [K02557]
  C380_20905: flagellar biosynthesis anti-sigma factor protein FlgM [K02398]
  C380_08260: RpoD family RNA polymerase sigma factor [K03086]
  C380_18050: flagellar transcriptional activator [K02403]
  C380_18055: transcriptional activator FlhC [K02402]
  C380_22270: RNA polymerase sigma-54 subunit RpoN [K03092]
  C380_20895: RNA polymerase sigma-28 subunit FliA/WhiG [K02405]

This pathway is Flagellar assembly - Acidovorax sp. KKS102.
KEGG pathway ack02040
Class: Cellular Processes > Cell motility
